v4.1.2 (Halion1/dFBA-Y.lipo): Inositol phosphate metabolism
Organism: Yarrowia lipolytica
51 reactions and 18 genes.

1. myo-inositol-1-phosphate synthase, EC 5.5.1.4
   D-glucose 6-phosphate → 1D-myo-inositol 1-phosphate  (cytoplasm)
   Genes: YALI0B04312g
   Note: Reaction included due to orthology and bidirectional BLAST with S. cerevisiae gene, added by getModelFromHomology

2. myo-inositol 1-phosphatase, EC 3.1.3.25
   1D-myo-inositol 1-phosphate + H2O → myo-inositol + phosphate  (cytoplasm)
   Genes: YALI0D04378g
   Evidence: PMID 10844654
   Note: Reaction included due to orthology and bidirectional BLAST with S. cerevisiae gene, added by getModelFromHomology

3. phosphatidylinositol 4-kinase, EC 2.7.1.67
   ATP + 1-phosphatidyl-1D-myo-inositol → ADP + H+ + 1-phosphatidyl-1D-myo-inositol 4-phosphate  (nucleus)
   Genes: YALI0B02376g
   Note: Reaction included due to bidirectional BLAST with S. cerevisiae gene, collapsed lipid metabolism

4. phosphatidylinositol-4-phosphate 5-kinase
   ATP + 1-phosphatidyl-1D-myo-inositol 4-phosphate → ADP + H+ + 1-phosphatidyl-1D-myo-inositol 4,5-bisphosphate  (nucleus)
   Genes: YALI0F23573g
   Note: Reaction included due to bidirectional BLAST with S. cerevisiae gene, collapsed lipid metabolism

5. PI 4,5-P2 phospholipase C, EC 3.1.4.11
   H2O + 1-phosphatidyl-1D-myo-inositol 4,5-bisphosphate → 1D-myo-inositol 1,4,5-trisphosphate + H+ + diglyceride  (nucleus)
   Genes: YALI0C04180g
   Evidence: PMID 17382260
   Note: Reaction included due to bidirectional BLAST with S. cerevisiae gene, collapsed lipid metabolism

6. inositol-1,4,5-triphosphate 6-kinase, nucleus, EC 2.7.1.151
   1D-myo-inositol 1,4,5-trisphosphate + ATP + H+ → 1D-myo-inositol 1,4,5,6-tetrakisphosphate + ADP  (nucleus)
   Genes: YALI0B11286g
   Evidence: PMID 11956213
   Note: Reaction included due to orthology with S. cerevisiae gene, added by getModelFromHomology

7. inositol-1,4,5,6- tetrakisphosphate 3-kinase, nucleus, EC 2.7.1.151
   1D-myo-inositol 1,4,5,6-tetrakisphosphate + ATP + H+ → ADP + myo-inositol 1,3,4,5,6-pentakisphosphate  (nucleus)
   Genes: YALI0B11286g
   Evidence: PMID 11956213
   Note: Reaction included due to orthology with S. cerevisiae gene, added by getModelFromHomology

8. inositol-1,3,4,5,6-pentakisphosphate 2-kinase, EC 2.7.1.158
   ATP + H+ + myo-inositol 1,3,4,5,6-pentakisphosphate → ADP + myo-inositol hexakisphosphate  (nucleus)
   Genes: YALI0E07161g
   Evidence: PMID 10960485
   Note: Reaction curated in iYali4.0

9. inositol-1,4,5-trisphosphate 3-kinase, nucleus, EC 2.7.1.151
   1D-myo-inositol 1,4,5-trisphosphate + ATP + H+ → 1D-myo-inositol 1,3,4,5-tetrakisphosphate + ADP  (nucleus)
   Genes: YALI0B11286g
   Evidence: PMID 11956213
   Note: Reaction included due to orthology with S. cerevisiae gene, added by getModelFromHomology

10. inositol-1,3,4,5-triphosphate 6-kinase, nucleus, EC 2.7.1.151
   1D-myo-inositol 1,3,4,5-tetrakisphosphate + ATP + H+ → ADP + myo-inositol 1,3,4,5,6-pentakisphosphate  (nucleus)
   Genes: YALI0B11286g
   Evidence: PMID 11956213
   Note: Reaction included due to orthology with S. cerevisiae gene, added by getModelFromHomology

11. phosphatidylinositol 3-kinase, EC 2.7.1.137
   ATP + 1-phosphatidyl-1D-myo-inositol → H+ + ADP + 1-phosphatidyl-1D-myo-inositol 3-phosphate  (vacuolar membrane)
   Genes: YALI0F09559g or YALI0E33774g
   Note: Reaction included due to bidirectional BLAST with S. cerevisiae gene, collapsed lipid metabolism

12. 1-phosphatidylinositol-3-phosphate 5-kinase, EC 2.7.1.150
   ATP + 1-phosphatidyl-1D-myo-inositol 3-phosphate → H+ + ADP + 1-phosphatidyl-1D-myo-inositol 3,5-bisphosphate  (vacuolar membrane)
   Genes: YALI0E29161g
   Note: Reaction included due to bidirectional BLAST with S. cerevisiae gene, collapsed lipid metabolism

13. triose-phosphate isomerase, EC 5.3.1.1
   dihydroxyacetone phosphate ⇌ glyceraldehyde 3-phosphate  (cytoplasm)
   Genes: YALI0F05214g
   Evidence: PMID 6759603
   Note: Reaction included due to orthology and bidirectional BLAST with S. cerevisiae gene, added by getModelFromHomology

14. phosphatidylinositol 4-kinase, EC 2.7.1.67
   ATP + 1-phosphatidyl-1D-myo-inositol → H+ + ADP + 1-phosphatidyl-1D-myo-inositol 4-phosphate  (vacuolar membrane)
   Genes: YALI0A02453g
   Note: Reaction included due to bidirectional BLAST with S. cerevisiae gene, collapsed lipid metabolism

15. PI 4,5-P2 phospholipase C, EC 3.1.4.11
   H2O + 1-phosphatidyl-1D-myo-inositol 4,5-bisphosphate → H+ + 1D-myo-inositol 1,4,5-trisphosphate + diglyceride  (cytoplasm)
   Genes: YALI0C04180g
   Evidence: PMID 17382260
   Note: Reaction included due to bidirectional BLAST with S. cerevisiae gene, collapsed lipid metabolism

16. PI 3-P phosphatase, EC 3.1.3.-
   H2O + 1-phosphatidyl-1D-myo-inositol 3-phosphate → phosphate + 1-phosphatidyl-1D-myo-inositol  (endoplasmic reticulum membrane)
   Genes: YALI0D05995g
   Evidence: PMID 22345606
   Note: Reaction included due to bidirectional BLAST with S. cerevisiae gene, collapsed lipid metabolism

17. PI 3-P phosphatase, EC 3.1.3.-
   H2O + 1-phosphatidyl-1D-myo-inositol 3-phosphate → phosphate + 1-phosphatidyl-1D-myo-inositol  (Golgi membrane)
   Genes: YALI0D05995g
   Evidence: PMID 22345606
   Note: Reaction included due to bidirectional BLAST with S. cerevisiae gene, collapsed lipid metabolism

18. inositolphosphotransferase, EC 4.6.1.13
   mannosylinositol phosphorylceramide A (C24) [Golgi] + 1-phosphatidyl-1D-myo-inositol [Golgi membrane] → inositol phosphomannosylinositol phosphoceramide A (C24) [Golgi] + diglyceride [Golgi membrane]
   Genes: YALI0E16434g
   Note: Reaction included due to bidirectional BLAST with S. cerevisiae gene, collapsed lipid metabolism

19. inositolphosphotransferase, EC 4.6.1.13
   mannosylinositol phosphorylceramide A (C26) [Golgi] + 1-phosphatidyl-1D-myo-inositol [Golgi membrane] → inositol phosphomannosylinositol phosphoceramide A (C26) [Golgi] + diglyceride [Golgi membrane]
   Genes: YALI0E16434g
   Note: Reaction included due to bidirectional BLAST with S. cerevisiae gene, collapsed lipid metabolism

20. inositolphosphotransferase, EC 4.6.1.13
   mannosylinositol phosphorylceramide B' (C24) [Golgi] + 1-phosphatidyl-1D-myo-inositol [Golgi membrane] → inositol phosphomannosylinositol phosphoceramide B' (C24) [Golgi] + diglyceride [Golgi membrane]
   Genes: YALI0E16434g
   Note: Reaction included due to bidirectional BLAST with S. cerevisiae gene, collapsed lipid metabolism

21. inositolphosphotransferase, EC 4.6.1.13
   mannosylinositol phosphorylceramide B' (C26) [Golgi] + 1-phosphatidyl-1D-myo-inositol [Golgi membrane] → inositol phosphomannosylinositol phosphoceramide B' (C26) [Golgi] + diglyceride [Golgi membrane]
   Genes: YALI0E16434g
   Note: Reaction included due to bidirectional BLAST with S. cerevisiae gene, collapsed lipid metabolism

22. inositolphosphotransferase, EC 4.6.1.13
   mannosylinositol phosphorylceramide B (C24) [Golgi] + 1-phosphatidyl-1D-myo-inositol [Golgi membrane] → inositol phosphomannosylinositol phosphoceramide B (C24) [Golgi] + diglyceride [Golgi membrane]
   Genes: YALI0E16434g
   Note: Reaction included due to bidirectional BLAST with S. cerevisiae gene, collapsed lipid metabolism

23. inositolphosphotransferase, EC 4.6.1.13
   mannosylinositol phosphorylceramide B (C26) [Golgi] + 1-phosphatidyl-1D-myo-inositol [Golgi membrane] → inositol phosphomannosylinositol phosphoceramide B (C26) [Golgi] + diglyceride [Golgi membrane]
   Genes: YALI0E16434g
   Note: Reaction included due to bidirectional BLAST with S. cerevisiae gene, collapsed lipid metabolism

24. inositolphosphotransferase, EC 4.6.1.13
   mannosylinositol phosphorylceramide C (C24) [Golgi] + 1-phosphatidyl-1D-myo-inositol [Golgi membrane] → inositol phosphomannosylinositol phosphoceramide C (C24) [Golgi] + diglyceride [Golgi membrane]
   Genes: YALI0E16434g
   Note: Reaction included due to bidirectional BLAST with S. cerevisiae gene, collapsed lipid metabolism

25. inositolphosphotransferase, EC 4.6.1.13
   mannosylinositol phosphorylceramide C (C26) [Golgi] + 1-phosphatidyl-1D-myo-inositol [Golgi membrane] → inositol phosphomannosylinositol phosphoceramide C (C26) [Golgi] + diglyceride [Golgi membrane]
   Genes: YALI0E16434g
   Note: Reaction included due to bidirectional BLAST with S. cerevisiae gene, collapsed lipid metabolism

26. inositolphosphotransferase, EC 4.6.1.13
   mannosylinositol phosphorylceramide D (C24) [Golgi] + 1-phosphatidyl-1D-myo-inositol [Golgi membrane] → inositol phosphomannosylinositol phosphoceramide D (C24) [Golgi] + diglyceride [Golgi membrane]
   Genes: YALI0E16434g
   Note: Reaction included due to bidirectional BLAST with S. cerevisiae gene, collapsed lipid metabolism

27. inositolphosphotransferase, EC 4.6.1.13
   mannosylinositol phosphorylceramide D (C26) [Golgi] + 1-phosphatidyl-1D-myo-inositol [Golgi membrane] → inositol phosphomannosylinositol phosphoceramide D (C26) [Golgi] + diglyceride [Golgi membrane]
   Genes: YALI0E16434g
   Note: Reaction included due to bidirectional BLAST with S. cerevisiae gene, collapsed lipid metabolism

28. IPC synthase, EC 4.6.1.13
   ceramide-2'-(C24) [Golgi] + 1-phosphatidyl-1D-myo-inositol [Golgi membrane] → diglyceride [Golgi membrane] + inositol-P-ceramide B'-(C24) [Golgi]
   Genes: YALI0E16434g
   Note: Reaction included due to bidirectional BLAST with S. cerevisiae gene, collapsed lipid metabolism

29. IPC synthase, EC 4.6.1.13
   ceramide-2'-(C26) [Golgi] + 1-phosphatidyl-1D-myo-inositol [Golgi membrane] → diglyceride [Golgi membrane] + inositol-P-ceramide B'-(C26) [Golgi]
   Genes: YALI0E16434g
   Note: Reaction included due to bidirectional BLAST with S. cerevisiae gene, collapsed lipid metabolism

30. IPC synthase, EC 4.6.1.13
   ceramide-3-(C24) [Golgi] + 1-phosphatidyl-1D-myo-inositol [Golgi membrane] → diglyceride [Golgi membrane] + inositol-P-ceramide C-(C24) [Golgi]
   Genes: YALI0E16434g
   Note: Reaction included due to bidirectional BLAST with S. cerevisiae gene, collapsed lipid metabolism

31. IPC synthase, EC 4.6.1.13
   ceramide-3-(C26) [Golgi] + 1-phosphatidyl-1D-myo-inositol [Golgi membrane] → diglyceride [Golgi membrane] + inositol-P-ceramide C-(C26) [Golgi]
   Genes: YALI0E16434g
   Note: Reaction included due to bidirectional BLAST with S. cerevisiae gene, collapsed lipid metabolism

32. IPC synthase, EC 4.6.1.13
   ceramide-1-(C24) [Golgi] + 1-phosphatidyl-1D-myo-inositol [Golgi membrane] → diglyceride [Golgi membrane] + inositol-P-ceramide A-(C24) [Golgi]
   Genes: YALI0E16434g
   Note: Reaction included due to bidirectional BLAST with S. cerevisiae gene, collapsed lipid metabolism

33. IPC synthase, EC 4.6.1.13
   ceramide-1-(C26) [Golgi] + 1-phosphatidyl-1D-myo-inositol [Golgi membrane] → diglyceride [Golgi membrane] + inositol-P-ceramide A-(C26) [Golgi]
   Genes: YALI0E16434g
   Note: Reaction included due to bidirectional BLAST with S. cerevisiae gene, collapsed lipid metabolism

34. IPC synthase, EC 4.6.1.13
   ceramide-2-(C24) [Golgi] + 1-phosphatidyl-1D-myo-inositol [Golgi membrane] → diglyceride [Golgi membrane] + inositol-P-ceramide B-(C24) [Golgi]
   Genes: YALI0E16434g
   Note: Reaction included due to bidirectional BLAST with S. cerevisiae gene, collapsed lipid metabolism

35. IPC synthase, EC 4.6.1.13
   ceramide-2-(C26) [Golgi] + 1-phosphatidyl-1D-myo-inositol [Golgi membrane] → diglyceride [Golgi membrane] + inositol-P-ceramide B-(C26) [Golgi]
   Genes: YALI0E16434g
   Note: Reaction included due to bidirectional BLAST with S. cerevisiae gene, collapsed lipid metabolism

36. IPC synthase, EC 4.6.1.13
   ceramide-4-(C24) [Golgi] + 1-phosphatidyl-1D-myo-inositol [Golgi membrane] → diglyceride [Golgi membrane] + inositol-P-ceramide D-(C24) [Golgi]
   Genes: YALI0E16434g
   Note: Reaction included due to bidirectional BLAST with S. cerevisiae gene, collapsed lipid metabolism

37. IPC synthase, EC 4.6.1.13
   ceramide-4-(C26) [Golgi] + 1-phosphatidyl-1D-myo-inositol [Golgi membrane] → diglyceride [Golgi membrane] + inositol-P-ceramide D-(C26) [Golgi]
   Genes: YALI0E16434g
   Note: Reaction included due to bidirectional BLAST with S. cerevisiae gene, collapsed lipid metabolism

38. phosphatidylinositol 4-kinase, EC 2.7.1.67
   ATP + 1-phosphatidyl-1D-myo-inositol → H+ + ADP + 1-phosphatidyl-1D-myo-inositol 4-phosphate  (Golgi membrane)
   Genes: YALI0E15180g and YALI0B02376g
   Note: Reaction included due to bidirectional BLAST with S. cerevisiae gene, collapsed lipid metabolism

39. PI 4-P phosphatase, EC 3.1.3.-
   H2O + 1-phosphatidyl-1D-myo-inositol 4-phosphate → phosphate + 1-phosphatidyl-1D-myo-inositol  (Golgi membrane)
   Genes: YALI0D05995g
   Evidence: PMID 22345606
   Note: Reaction included due to bidirectional BLAST with S. cerevisiae gene, collapsed lipid metabolism

40. PI 3,5-P2 phosphatase, EC 3.1.3.-, 3.1.3.36
   H2O + 1-phosphatidyl-1D-myo-inositol 3,5-bisphosphate → phosphate + 1-phosphatidyl-1D-myo-inositol 3-phosphate  (cell envelope)
   Genes: YALI0D06413g
   Evidence: PMID 22345606
   Note: Reaction included due to bidirectional BLAST with S. cerevisiae gene, collapsed lipid metabolism

41. PI 3-P phosphatase, EC 3.1.3.-, 3.1.3.36
   H2O + 1-phosphatidyl-1D-myo-inositol 3-phosphate → phosphate + 1-phosphatidyl-1D-myo-inositol  (cell envelope)
   Genes: YALI0D06413g
   Evidence: PMID 22345606
   Note: Reaction included due to bidirectional BLAST with S. cerevisiae gene, collapsed lipid metabolism

42. phosphatidylinositol 4-kinase, EC 2.7.1.67
   ATP + 1-phosphatidyl-1D-myo-inositol → H+ + ADP + 1-phosphatidyl-1D-myo-inositol 4-phosphate  (cell envelope)
   Genes: YALI0E28153g or YALI0A02453g
   Note: Reaction included due to bidirectional BLAST with S. cerevisiae gene, collapsed lipid metabolism

43. phosphatidylinositol-4-phosphate 5-kinase
   ATP + 1-phosphatidyl-1D-myo-inositol 4-phosphate → H+ + ADP + 1-phosphatidyl-1D-myo-inositol 4,5-bisphosphate  (cell envelope)
   Genes: YALI0F23573g
   Note: Reaction included due to bidirectional BLAST with S. cerevisiae gene, collapsed lipid metabolism

44. PI 4,5-P2 phosphatase, EC 3.1.3.-, 3.1.3.36
   H2O + 1-phosphatidyl-1D-myo-inositol 4,5-bisphosphate → phosphate + 1-phosphatidyl-1D-myo-inositol 4-phosphate  (cell envelope)
   Genes: YALI0D06413g
   Evidence: PMID 22345606
   Note: Reaction included due to bidirectional BLAST with S. cerevisiae gene, collapsed lipid metabolism

45. PI 4-P phosphatase, EC 3.1.3.-, 3.1.3.36
   H2O + 1-phosphatidyl-1D-myo-inositol 4-phosphate → phosphate + 1-phosphatidyl-1D-myo-inositol  (cell envelope)
   Genes: YALI0D06413g
   Evidence: PMID 22345606
   Note: Reaction included due to bidirectional BLAST with S. cerevisiae gene, collapsed lipid metabolism

46. PI 3,5-P2 phosphatase, EC 3.1.3.-, 3.1.3.36
   H2O + 1-phosphatidyl-1D-myo-inositol 3,5-bisphosphate → phosphate + 1-phosphatidyl-1D-myo-inositol 3-phosphate  (cytoplasm)
   Genes: YALI0D06413g
   Evidence: PMID 22345606
   Note: Reaction included due to bidirectional BLAST with S. cerevisiae gene, collapsed lipid metabolism

47. PI 3-P phosphatase, EC 3.1.3.-, 3.1.3.36, 3.1.3.64
   H2O + 1-phosphatidyl-1D-myo-inositol 3-phosphate → phosphate + 1-phosphatidyl-1D-myo-inositol  (cytoplasm)
   Genes: YALI0D06413g
   Evidence: PMID 22345606
   Note: Reaction included due to bidirectional BLAST with S. cerevisiae gene, collapsed lipid metabolism

48. PI 4,5-P2 phosphatase, EC 3.1.3.-, 3.1.3.36
   H2O + 1-phosphatidyl-1D-myo-inositol 4,5-bisphosphate → phosphate + 1-phosphatidyl-1D-myo-inositol 4-phosphate  (cytoplasm)
   Genes: YALI0D06413g
   Evidence: PMID 22345606
   Note: Reaction included due to bidirectional BLAST with S. cerevisiae gene, collapsed lipid metabolism

49. PI 4-P phosphatase, EC 3.1.3.-, 3.1.3.36
   H2O + 1-phosphatidyl-1D-myo-inositol 4-phosphate → phosphate + 1-phosphatidyl-1D-myo-inositol  (cytoplasm)
   Genes: YALI0D06413g
   Evidence: PMID 22345606
   Note: Reaction included due to bidirectional BLAST with S. cerevisiae gene, collapsed lipid metabolism

50. PI 4,5-P2 phosphatase, EC 3.1.3.36
   H2O + 1-phosphatidyl-1D-myo-inositol 4,5-bisphosphate → phosphate + 1-phosphatidyl-1D-myo-inositol 4-phosphate  (endoplasmic reticulum membrane)
   Genes: YALI0F12177g
   Evidence: PMID 22345606
   Note: Reaction included due to bidirectional BLAST with S. cerevisiae gene, collapsed lipid metabolism

51. PI 4-P phosphatase, EC 3.1.3.-
   H2O + 1-phosphatidyl-1D-myo-inositol 4-phosphate → phosphate + 1-phosphatidyl-1D-myo-inositol  (endoplasmic reticulum membrane)
   Genes: YALI0D05995g
   Evidence: PMID 22345606
   Note: Reaction included due to bidirectional BLAST with S. cerevisiae gene, collapsed lipid metabolism